Cell Envelope Biosynthesis in an organism or community that the file does not name
Subsystem of model_uvarum (saranicolesousa/S4WC), a genome-scale metabolic model of an organism or community that the file does not name. It holds 8 reactions and 5 genes.
The model file names no subsystems; reactions are grouped by the subsystem or pathway that their identifiers have in BiGG, VMH, KEGG or MetaCyc, so a group may be only a fragment of its pathway.

- Dodecanoyl-ACP (n-C12:0ACP) + H2O ⇌ Acyl carrier protein + Dodecanoate (n-C12:0) + H+ in the cytosol. Fatty_Acyl_ACP hydrolase (EC 3.1.2.21), encoded by FAS1 and GMM42834.1.
- H2O + Myristoyl-ACP (n-C14:0ACP) ⇌ Acyl carrier protein + H+ + Tetradecanoate (n-C14:0) in the cytosol. Fatty_Acyl_ACP hydrolase (EC 3.1.2.14), encoded by FAS1 and GMM42834.1.
- H2O + Cis-tetradec-7-enoyl-[acyl-carrier protein] (n-C14:1) ⇌ Acyl carrier protein + H+ + Tetradecenoate (n-C14:1) in the cytosol. Fatty_Acyl_ACP hydrolase (EC 3.1.2.14), encoded by FAS1 and GMM42834.1.
- H2O + Palmitoyl-ACP (n-C16:0) ⇌ Acyl carrier protein + H+ + Hexadecanoate (n-C16:0) in the cytosol. Fatty_Acyl_ACP hydrolase (EC 3.1.2.14), encoded by FAS1 and GMM42834.1.
- H2O + cis-hexadec-9-enoyl-[acyl-carrier protein] (n-C16:1) ⇌ Acyl carrier protein + H+ + Hexadecenoate (n-C16:1) in the cytosol. Fatty_Acyl_ACP hydrolase (EC 3.1.2.14), encoded by FAS1 and GMM42834.1.
- D-Glucose 1-phosphate + H+ + UTP ⇌ Diphosphate + UDP-glucose in the cytosol. UTP-glucose-1-phosphate uridylyltransferase (irreversible) (EC 2.7.7.9, 2.7.7.64), encoded by UGP1.
- D-Fructose 6-phosphate + L-Glutamine → D-Glucosamine 6-phosphate + L-Glutamate in the cytosol. Glutamine-fructose-6-phosphate transaminase (EC 2.6.1.16), encoded by GFA1.
- N-Acetyl-D-glucosamine 1-phosphate + H+ + UTP → Diphosphate + UDP-N-Acetyl-D-glucosamine in the cytosol. UDP-N_Acetylglucosamine diphosphorylase (EC 2.7.7.23), encoded by QRI1.

Genes: FAS1, GMM42834.1, UGP1, GFA1, QRI1